sucrose degradation II (sucrose synthase) in Bifidobacterium adolescentis ATCC 15703
Subsystem of Generated by homology with MetaCyc database (JunGeng/Microbiota-D3), a genome-scale metabolic model of Bifidobacterium adolescentis ATCC 15703. It holds 3 reactions and 3 genes.

reaction | equation | compartment | EC | gene rule | PMID
UTP-glucose-1-phosphate uridylyltransferase;UTP--glucose-1-phosphate uridylyltransferase;UDP-glucose pyrophosphorylase;UTPmdashglucose-1-phosphate uridylyltransferase;UTP:glucose-1-phosphate uridylyltransferase;UDP-galactose/glucose pyrophosphorylase;UDP-D-glucose pyrophosphorylase | alpha-D-glucopyranose 1-phosphate + H+ + UTP <=> UDP-alpha-D-glucose + diphosphate | system | 2.7.7.64, 2.7.7.9 | WP_011743191.1 | 16829585
phosphoglucomutase;alpha-phosphoglucomutase | alpha-D-glucopyranose 1-phosphate <=> D-glucose-6-phosphate | system | 5.4.2.2 | pgm [WP_041777476.1] | -
phosphohexose isomerase;phosphoglucose isomerase;glucose-6-phosphate isomerase;Glucose-6-phosphate isomerase;glucose 6-phosphate isomerase | D-glucose-6-phosphate <=> beta-D-fructofuranose 6-phosphate | system | 5.3.1.9 | pgi [WP_026647255.1] | -